Vitamin B12 metabolism in Enterococcus faecalis D173
Subsystem of AGORA2 Enterococcus faecalis D173, a genome-scale metabolic model of Enterococcus faecalis D173, version 2.01. It holds 11 reactions and 1 gene.

reaction | equation | compartment | EC | gene rule | PMID
Cobinamide adenyltransferase | ATP + Cobinamide + proton <=> Adenosyl cobinamide + triphosphate(5-) | cytosol | 2.5.1.17 | - | -
Adenosyl cobinamide kinase | Adenosyl cobinamide + ATP => Adenosyl cobinamide phosphate + ADP + proton | cytosol | 2.7.1.156 | - | -
Adenosyl cobinamide phosphate guanyltransferase | Adenosyl cobinamide phosphate + GTP + proton => Adenosine-GDP-cobinamide + Diphosphate | cytosol | 2.7.1.156 | - | -
Adenosylcobalamin 5-phosphate synthase | Adenosine-GDP-cobinamide + N1-(alpha-D-ribosyl)-5,6-dimethylbenzimidazole => Adenosylcobalamin + GMP + proton | cytosol | 3.1.3.73 | - | -
Oxygen Independent coproporphyrinogen-III oxidase | 2 S-Adenosyl-L-methionine + Coproporphyrinogen III => 2 Carbon dioxide + 2 5-Deoxyadenosine + 2 L-methionine + Protoporphyrinogen IX | cytosol | 1.3.99.22 | - | -
protoporphyrinogen oxidase (anaerobic) | 3 Fumarate + Protoporphyrinogen IX => Protoporphyrin + 3 Succinate | cytosol | 1.3.3.4 | - | -
cob(I)yrinic acid a,c-diamide adenosyltransferase | ATP + Cob(I)yrinate a,c diamide + proton => Adenosyl cobyrinate diamide + triphosphate(5-) | cytosol | 2.5.1.17 | 1169310.3.1502_31.peg | -
alpha-ribazole 5-phosphate phosphatase | N1-(5-Phospho-alpha-D-ribosyl)-5,6-dimethylbenzimidazole + Water => hydrogenphosphate + N1-(alpha-D-ribosyl)-5,6-dimethylbenzimidazole | cytosol | 3.1.3.- | - | -
uroporphyrinogen methyltransferase | 2 S-Adenosyl-L-methionine + Uroporphyrinogen III => 2 S-Adenosyl-L-homocysteine + dihydrosirohydrochlorin + proton | cytosol | 2.1.1.107 | - | -
sirohydrochlorin dehydrogenase (NAD) | dihydrosirohydrochlorin + Nicotinamide adenine dinucleotide => proton + Nicotinamide adenine dinucleotide - reduced + sirohydrochlorin | cytosol | 1.3.1.76, 2.1.1.107 | - | -
sirohydrochlorin ferrochelatase | Fe2+ + sirohydrochlorin => 3 proton + Siroheme | cytosol | 2.1.1.107, 1.3.1.76, 4.99.1.4 | - | -